MetaCyc:vitamin E biosynthesis (tocopherols) in an organism or community that the file does not name
Subsystem of Model Exported from COBRA Toolbox (emilpaulitz/PCM), a genome-scale metabolic model of an organism or community that the file does not name. It holds 8 reactions and 5 genes.

- O2, oxygen + 3-(4-Hydroxyphenyl)pyruvate → CO2, carbon dioxide + Homogentisate in the chloroplast. 4-hydroxyphenylpyruvate:oxygen oxidoreductase (hydroxylating,decarboxylating); 1.13.11.27, encoded by AT1G06570.
- [PR010401] Phytyl_diphosphate + Homogentisate → CO2, carbon dioxide + Diphosphate, Pyrophosphate + 2-Methyl-6-phytylquinol in the chloroplast. phytyl-diphosphate:homogentisate phytyltransferase (decarboxylating) (EC 2.5.1.115), encoded by At2g18950. Imported from aragem model, gpr from Uniprot
- S-Adenosylmethionine + 2-Methyl-6-phytylquinol ⇌ Adenosylhomocysteine + H+, proton + 2,3-Dimethyl-5-phytylquinol in the chloroplast. S-adenosyl-L-methionine:2-methyl-6-phytyl-1,4-benzoquinol C3-methyltransferase (EC 2.1.1.295), encoded by At3g63410.
- S-Adenosylmethionine + beta-Tocopherol ⇌ Adenosylhomocysteine + H+, proton + alpha-Tocopherol in the chloroplast. rxn07339, encoded by unknown gene. Enzyme not yet characterized but beta-tocopherol can be produced and alpha-tocopherol is the most active vitamin E
- 2,3-Dimethyl-5-phytylquinol ⇌ gamma-Tocopherol in the chloroplast. gamma-tocopherol lyase (decyclizing) (EC 5.5.1.24), encoded by At4g32770.
- S-Adenosylmethionine + gamma-Tocopherol → Adenosylhomocysteine + H+, proton + alpha-Tocopherol in the chloroplast. S-adenosyl-L-methionine:gamma-tocopherol 5-O-methyltransferase (EC 2.1.1.95), encoded by At1g64970. Imported from aragem model, gpr from Uniprot
- 2-Methyl-6-phytylquinol ⇌ delta-Tocopherol in the chloroplast. delta-tocopherol lyase (decyclizing) (EC 5.5.1.24), encoded by At4g32770.
- S-Adenosylmethionine + delta-Tocopherol → Adenosylhomocysteine + H+, proton + beta-Tocopherol in the chloroplast. S-adenosyl-L-methionine:delta-tocopherol 5-O-methyltransferase (EC 2.1.1.95), encoded by At1g64970. Imported from aragem model, gpr from Uniprot

Genes: At1g64970, At2g18950, At3g63410, At4g32770, AT1G06570